Histidine metabolism in Delftia acidovorans
Subsystem of Delftia acidovorans SPH-1 (cgj-tang/MAMBO_MCMC_run), a genome-scale metabolic model of Delftia acidovorans. It holds 20 reactions and 27 genes.
The model file names no subsystems; reactions are grouped by the subsystem or pathway that their identifiers have in BiGG, VMH, KEGG or MetaCyc, so a group may be only a fragment of its pathway.

reaction | equation | compartment | EC | gene rule | PMID
HISTP: histidinol-phosphatase | H2O + L-Histidinol phosphate -> L-Histidinol + phosphate | cytosol | 3.1.3.15 | 398578.3.peg.1287 [g699] | -
HISTD: histidinol dehydrogenase | H2O + L-Histidinol + 2 NAD+ -> 3 H+ + L-histidine + 2 NADH | cytosol | 1.1.1.23 | 398578.3.peg.5506 [g696] or 398578.3.peg.5532 [g697] | -
HISD: histidase | L-histidine -> Ammonium + Urocanate | cytosol | 4.3.1.3 | g.1274.peg.45 [g695] | -
URCN: Urocanase | H2O + Urocanate -> 4-Imidazolone-5-propanoate | cytosol | 2.7.4.14 | g.1274.peg.169 [g355] | -
IZPN: Imidazolonepropionase | 4-Imidazolone-5-propanoate + H2O -> N-Formimidoyl-L-glutamate + H+ | cytosol | 3.5.2, 3.5.2.7 | g.1274.peg.345 [g798] or g.1274.peg.5878 [g268] | -
FGLU: formimidoylglutamase | N-Formimidoyl-L-glutamate + H2O + H+ -> Formamide + L-glutamate(1-) | cytosol | 3.5.3.8 | g.1274.peg.304 [g9] | -
NFORGLUAH: Nforglu[c] amidohydrolase | H2O + N-Formyl-L-glutamate <-> Formate + L-glutamate(1-) | cytosol | 3.5.1.68 | g.1274.peg.956 [g901] | -
NFLGLNH: N-Formimino-L-glutamate iminohydrolase | N-Formimidoyl-L-glutamate + H2O + H+ <-> N-Formyl-L-glutamate + Ammonium | cytosol | 3.5.3.8 | g.1274.peg.991 [g900] | -
HISDC: histidine decarboxylase | H+ + L-histidine -> CO2 + histamium | cytosol | 4.1.1.28 | g.1274.peg.1527 [g43] | -
HISTDOX: L-histidinol:NAD+ oxidoreductase | L-Histidinol + NAD+ <-> H+ + L-Histidinal + NADH | cytosol | - | g.1274.peg.5723 [g698] or g.1274.peg.5723 [g698] | -
HISTLOX: L-histidinal:NAD+ oxidoreductase | H2O + L-Histidinal + NAD+ -> 2 H+ + L-histidine + NADH | cytosol | - | g.1274.peg.5723 [g698] or g.1274.peg.5723 [g698] | -
IMACTD: Imidazole acetaldeyde dehydrogenase | H2O + imidazole-4-acetaldehyde + NAD+ -> 2 H+ + imidazol-4-ylacetate + NADH | cytosol | 1.2.1.3 | g.1274.peg.2033 [g94] or g.1274.peg.4977 [g93] or g.1274.peg.5917 [g90] or g.1274.peg.6055 [g91] or g.1274.peg.2851 [g92] | -
INHINDH: iad[c] amidohydrolase | H2O + Indole-3-acetamide -> indole-3-acetate + Ammonium | cytosol | 3.5.1.4 | g.1274.peg.2541 [g249] | -
PRPPS: phosphoribosylpyrophosphate synthetase | ATP + alpha-D-Ribose 5-phosphate <-> AMP + H+ + 5-Phospho-alpha-D-ribose 1-diphosphate | cytosol | 2.7.6.1 | g.1274.peg.4029 [g1032] | -
ATPPRT: ATP phosphoribosyltransferase | ATP + 5-Phospho-alpha-D-ribose 1-diphosphate -> Diphosphate + 1-(5-Phosphoribosyl)-ATP | cytosol | 2.4.2.17 | 398578.3.peg.4992 [g297] or 398578.3.peg.5500 [g298] or 398578.3.peg.5508 [g299] | -
PRATPP: phosphoribosyl-ATP pyrophosphatase | H2O + 1-(5-Phosphoribosyl)-ATP -> H+ + Diphosphate + 1-(5-Phosphoribosyl)-AMP | cytosol | 3.6.1.31 | g.1274.peg.5763 [g1022] and g.1274.peg.5671 [g1021] | -
PRAMPC: phosphoribosyl-AMP cyclohydrolase | H2O + 1-(5-Phosphoribosyl)-AMP -> 1-(5-Phosphoribosyl)-5-[(5-phosphoribosylamino)methylideneamino]imidazole-4-carboxamide | cytosol | 3.5.4.19 | g.1274.peg.5671 [g1021] and g.1274.peg.5763 [g1022] | -
PRMICI: 1-(5-phosphoribosyl)-5-[(5-phosphoribosylamino)methylideneamino)imidazole-4-carboxamide isomerase | 1-(5-Phosphoribosyl)-5-[(5-phosphoribosylamino)methylideneamino]imidazole-4-carboxamide <-> 5-[(5-phospho-1-deoxyribulos-1-ylamino)methylideneamino]-1-(5-phosphoribosyl)imidazole-4-carboxamide | cytosol | 5.3.1.16 | g.1274.peg.5585 [g1028] | -
IG3PS: Imidazole-glycerol-3-phosphate synthase | L-glutamine + 5-[(5-phospho-1-deoxyribulos-1-ylamino)methylideneamino]-1-(5-phosphoribosyl)imidazole-4-carboxamide -> 5-Amino-1-(5-Phospho-D-ribosyl)imidazole-4-carboxamide + D-erythro-1-(Imidazol-4-yl)glycerol 3-phosphate + L-glutamate(1-) + H+ | cytosol | 2.4.2.- | 398578.3.peg.5501 [g731] | -
IGPDH: imidazoleglycerol-phosphate dehydratase | D-erythro-1-(Imidazol-4-yl)glycerol 3-phosphate -> H2O + 3-(Imidazol-4-yl)-2-oxopropyl phosphate | cytosol | 4.2.1.19 | 398578.3.peg.5502 [g732] | -